Pathway: Glycolysis / Gluconeogenesis - Bacillus thuringiensis MC28
KEGG pathway btm00010
Organism: Bacillus thuringiensis MC28 (Prokaryotes > Bacteria > Bacilli > Bacillus)
Genes are placed on KEGG's reference pathway by orthology. The organism may not use every step.
Class: Metabolism > Carbohydrate metabolism

Glycolysis is the process of converting glucose into pyruvate and generating small amounts of ATP (energy) and NADH (reducing power). It is a central pathway that produces important precursor metabolites: six-carbon compounds of glucose-6P and fructose-6P and three-carbon compounds of glycerone-P, glyceraldehyde-3P, glycerate-3P, phosphoenolpyruvate, and pyruvate. Acetyl-CoA, another important precursor metabolite, is produced by oxidative decarboxylation of pyruvate. When the enzyme genes of this pathway are examined in completely sequenced genomes, the reaction steps of three-carbon compounds from glycerone-P to pyruvate form a conserved core module, which is found in almost all organisms and which sometimes contains operon structures in bacterial genomes. Gluconeogenesis is a synthesis pathway of glucose from noncarbohydrate precursors. It is essentially a reversal of glycolysis with minor variations of alternative paths.

## Glycolysis (Embden-Meyerhof pathway), glucose => pyruvate (module M00001, complete in this genome)
(1) alpha-D-Glucose => alpha-D-Glucose 6-phosphate. ATP + alpha-D-Glucose <=> ADP + alpha-D-Glucose 6-phosphate (R01786, EC 2.7.1.2). Catalysed by glucokinase: MC28_3556.
(2) alpha-D-Glucose 6-phosphate <=> D-Fructose 6-phosphate (R13199, EC 5.3.1.9). Catalysed by glucose-6-phosphate isomerase: pgi (MC28_4166).
(3) D-Fructose 6-phosphate => D-Fructose 1,6-bisphosphate. ATP + D-Fructose 6-phosphate <=> ADP + D-Fructose 1,6-bisphosphate (R00756, EC 2.7.1.11). Catalysed by 6-phosphofructokinase 1: pfkA (MC28_3877).
(4) D-Fructose 1,6-bisphosphate <=> Glycerone phosphate + D-Glyceraldehyde 3-phosphate (R01068, EC 4.1.2.13). Catalysed by fructose-bisphosphate aldolase, class II: fba (MC28_4571), MC28_G013.
(5) Glycerone phosphate <=> D-Glyceraldehyde 3-phosphate. D-Glyceraldehyde 3-phosphate <=> Glycerone phosphate (R01015, EC 5.3.1.1). Catalysed by triosephosphate isomerase (TIM): tpiA (MC28_4369).
(6) D-Glyceraldehyde 3-phosphate <=> 3-Phospho-D-glyceroyl phosphate. D-Glyceraldehyde 3-phosphate + Orthophosphate + NAD+ <=> 3-Phospho-D-glyceroyl phosphate + NADH + H+ (R01061, EC 1.2.1.12, 1.2.1.59). Catalysed by glyceraldehyde 3-phosphate dehydrogenase (phosphorylating): gap1 (MC28_4371); glyceraldehyde-3-phosphate dehydrogenase (NAD(P)+) (phosphorylating): MC28_3861. Alternatively: D-Glyceraldehyde 3-phosphate + Orthophosphate + NADP+ <=> 3-Phospho-D-glyceroyl phosphate + NADPH + H+ (R01063, EC 1.2.1.59). Catalysed by glyceraldehyde-3-phosphate dehydrogenase (NAD(P)+) (phosphorylating): MC28_3861.
(7) 3-Phospho-D-glyceroyl phosphate <=> 3-Phospho-D-glycerate. ATP + 3-Phospho-D-glycerate <=> ADP + 3-Phospho-D-glyceroyl phosphate (R01512, EC 2.7.2.3). Catalysed by phosphoglycerate kinase: pgk (MC28_4370).
(8) 3-Phospho-D-glycerate <=> 2-Phospho-D-glycerate. 2-Phospho-D-glycerate <=> 3-Phospho-D-glycerate (R01518, EC 5.4.2.11, 5.4.2.12). Catalysed by 2,3-bisphosphoglycerate-dependent phosphoglycerate mutase: gpmA (MC28_1686), MC28_4236, MC28_0941, MC28_2913, MC28_F196, MC28_1287; 2,3-bisphosphoglycerate-independent phosphoglycerate mutase: gpmI (MC28_4368).
(9) 2-Phospho-D-glycerate <=> Phosphoenolpyruvate. 2-Phospho-D-glycerate <=> Phosphoenolpyruvate + H2O (R00658, EC 4.2.1.11). Catalysed by enolase 1/2/3: eno (MC28_4367).
(10) Phosphoenolpyruvate => Pyruvate. ATP + Pyruvate <=> ADP + Phosphoenolpyruvate (R00200, EC 2.7.1.40). Catalysed by pyruvate kinase: MC28_3876.

## Gluconeogenesis, oxaloacetate => fructose-6P (module M00003, complete in this genome)
(1) Oxaloacetate => Phosphoenolpyruvate. ATP + Oxaloacetate <=> ADP + Phosphoenolpyruvate + CO2 (R00341, EC 4.1.1.49). Catalysed by phosphoenolpyruvate carboxykinase (ATP): pckA (MC28_4054).
(2) Phosphoenolpyruvate <=> 2-Phospho-D-glycerate. Reaction R00658 (eno), as in step 9 of module M00001.
(3) 2-Phospho-D-glycerate <=> 3-Phospho-D-glycerate. Reaction R01518 (gpmA, MC28_4236, MC28_0941, MC28_2913, MC28_F196, MC28_1287, gpmI), as in step 8 of module M00001.
(4) 3-Phospho-D-glycerate <=> 3-Phospho-D-glyceroyl phosphate. Reaction R01512 (pgk), as in step 7 of module M00001.
(5) 3-Phospho-D-glyceroyl phosphate <=> D-Glyceraldehyde 3-phosphate. Reaction R01061 (gap1, MC28_3861), as in step 6 of module M00001. Alternatively: Reaction R01063 (MC28_3861), as in step 6 of module M00001.
(6) D-Glyceraldehyde 3-phosphate <=> Glycerone phosphate. Reaction R01015 (tpiA), as in step 5 of module M00001.
(7) Glycerone phosphate + D-Glyceraldehyde 3-phosphate <=> D-Fructose 1,6-bisphosphate. Reaction R01068 (fba, MC28_G013), as in step 4 of module M00001.
(8) D-Fructose 1,6-bisphosphate => D-Fructose 6-phosphate. D-Fructose 1,6-bisphosphate + H2O <=> D-Fructose 6-phosphate + Orthophosphate (R00762, EC 3.1.3.11). Catalysed by fructose-1,6-bisphosphatase II: glpX (MC28_4569), MC28_4227.

## Pyruvate oxidation, pyruvate => acetyl-CoA (module M00307, complete in this genome)
(1) Pyruvate + Thiamin diphosphate => 2-(alpha-Hydroxyethyl)thiamine diphosphate. Pyruvate + Thiamin diphosphate <=> 2-(alpha-Hydroxyethyl)thiamine diphosphate + CO2 (R00014, EC 1.2.4.1). Catalysed by pyruvate dehydrogenase E1 component subunit alpha: pdhA (MC28_3261); pyruvate dehydrogenase E1 component subunit beta: pdhB (MC28_3260).
(2) 2-(alpha-Hydroxyethyl)thiamine diphosphate + Enzyme N6-(lipoyl)lysine <=> [Dihydrolipoyllysine-residue acetyltransferase] S-acetyldihydrolipoyllysine + Thiamin diphosphate (R03270, EC 1.2.4.1). Catalysed by pyruvate dehydrogenase E1 component subunit alpha: pdhA; pyruvate dehydrogenase E1 component subunit beta: pdhB.
(3) [Dihydrolipoyllysine-residue acetyltransferase] S-acetyldihydrolipoyllysine <=> Acetyl-CoA + Enzyme N6-(dihydrolipoyl)lysine. Acetyl-CoA + Enzyme N6-(dihydrolipoyl)lysine <=> CoA + [Dihydrolipoyllysine-residue acetyltransferase] S-acetyldihydrolipoyllysine (R02569, EC 2.3.1.12). Catalysed by pyruvate dehydrogenase E2 component (dihydrolipoyllysine-residue acetyltransferase): MC28_1965, MC28_3259.
* Alternative to steps 1-3: Pyruvate => Acetyl-CoA. Pyruvate + CoA + NAD+ <=> Acetyl-CoA + CO2 + NADH + H+ (R00209, EC 1.2.1.104). Catalysed by pyruvate dehydrogenase E1 component subunit alpha: pdhA; pyruvate dehydrogenase E1 component subunit beta: pdhB; dihydrolipoyl dehydrogenase: MC28_3454, MC28_3258, MC28_1964; pyruvate dehydrogenase E2 component (dihydrolipoyllysine-residue acetyltransferase): MC28_1965, MC28_3259. Alternatively: 2 Reduced ferredoxin + Acetyl-CoA + CO2 + 2 H+ <=> 2 Oxidized ferredoxin + Pyruvate + CoA (R01196, EC 1.2.7.11). Catalysed by 2-oxoglutarate/2-oxoacid ferredoxin oxidoreductase subunit alpha: MC28_2943; 2-oxoglutarate/2-oxoacid ferredoxin oxidoreductase subunit beta: MC28_2942.
(4) Enzyme N6-(dihydrolipoyl)lysine <=> Enzyme N6-(lipoyl)lysine. Enzyme N6-(dihydrolipoyl)lysine + NAD+ <=> Enzyme N6-(lipoyl)lysine + NADH + H+ (R07618, EC 1.8.1.4). Catalysed by dihydrolipoyl dehydrogenase: MC28_3454, MC28_3258, MC28_1964.

## Further reactions
* beta-D-Glucose => beta-D-Glucose 6-phosphate. ATP + beta-D-Glucose <=> ADP + beta-D-Glucose 6-phosphate (R01600, EC 2.7.1.2). Catalysed by glucokinase: MC28_3556.
* alpha-D-Glucose 6-phosphate <=> beta-D-Glucose 6-phosphate (R02739, EC 5.3.1.9). Catalysed by glucose-6-phosphate isomerase: pgi.
* alpha-D-Glucose 6-phosphate <=> beta-D-Fructose 6-phosphate (R02740, EC 5.3.1.9). Catalysed by glucose-6-phosphate isomerase: pgi.
* D-Glyceraldehyde 3-phosphate => 3-Phospho-D-glycerate. D-Glyceraldehyde 3-phosphate + NADP+ + H2O <=> 3-Phospho-D-glycerate + NADPH + H+ (R01058, EC 1.2.1.9). Catalysed by glyceraldehyde-3-phosphate dehydrogenase (NADP+): MC28_0127.
* Acetate => Acetyl-CoA. ATP + Acetate + CoA <=> AMP + Diphosphate + Acetyl-CoA (R00235, EC 6.2.1.1). Catalysed by acetyl-CoA synthetase: MC28_1735, MC28_3923, MC28_3942.
* Acetaldehyde <=> Acetate. Acetaldehyde + NAD+ + H2O <=> Acetate + NADH + H+ (R00710, EC 1.2.1.3). Catalysed by aldehyde dehydrogenase (NAD+): MC28_0513, MC28_2020, MC28_2703.
* (S)-Lactate <=> Pyruvate. (S)-Lactate + NAD+ <=> Pyruvate + NADH + H+ (R00703, EC 1.1.1.27). Catalysed by L-lactate dehydrogenase: ldh1 (MC28_1133), ldh2 (MC28_4160), ldh3 (MC28_4265), ldh1 (MC28_F059).
* Ethanol <=> Acetaldehyde. Ethanol + NAD+ <=> Acetaldehyde + NADH + H+ (R00754, EC 1.1.1.1). Catalysed by alcohol dehydrogenase: MC28_2655, MC28_1400; acetaldehyde dehydrogenase / alcohol dehydrogenase: MC28_3662, MC28_F046; alcohol dehydrogenase, propanol-preferring: MC28_1439.
* D-Glucose 1-phosphate <=> alpha-D-Glucose 6-phosphate (R00959, EC 5.4.2.2). Catalysed by phosphoglucomutase: MC28_4188.
* D-Glucose => alpha-D-Glucose 6-phosphate. Protein N(pi)-phospho-L-histidine + D-Glucose <=> Protein histidine + alpha-D-Glucose 6-phosphate (R02738, EC 2.7.1.199). Catalysed by sugar PTS system EIIA component: crr (MC28_4557); glucose PTS system EIICBA or EIICB component: MC28_3342.
* Salicin => Salicin 6-phosphate. Protein N(pi)-phospho-L-histidine + Salicin <=> Protein histidine + Salicin 6-phosphate (R04394, EC 2.7.1.-). Catalysed by sugar PTS system EIIA component: crr.
* Salicin 6-phosphate => beta-D-Glucose 6-phosphate. Salicin 6-phosphate + H2O <=> Salicyl alcohol + beta-D-Glucose 6-phosphate (R05134, EC 3.2.1.86). Catalysed by 6-phospho-beta-glucosidase: MC28_4441, MC28_F119; 6-phospho-beta-glucosidase: MC28_0203, MC28_2929.
* Arbutin => Arbutin 6-phosphate. Protein N(pi)-phospho-L-histidine + Arbutin <=> Protein histidine + Arbutin 6-phosphate (R05132, EC 2.7.1.-). Catalysed by sugar PTS system EIIA component: crr.
* Arbutin 6-phosphate => beta-D-Glucose 6-phosphate. Arbutin 6-phosphate + H2O <=> Hydroquinone + beta-D-Glucose 6-phosphate (R05133, EC 3.2.1.86). Catalysed by 6-phospho-beta-glucosidase: MC28_4441, MC28_F119; 6-phospho-beta-glucosidase: MC28_0203, MC28_2929.

## Modules complete in this genome
* Glycolysis, core module involving three-carbon compounds (M00002)
* Gluconeogenesis, oxaloacetate => fructose-6P (M00003)
* Glycolysis (Embden-Meyerhof pathway), glucose => pyruvate (M00001)
* Pyruvate oxidation, pyruvate => acetyl-CoA (M00307)
